Lactobacillus sakei strain RI-412 (Tjmoutinho/Lactobacillus): Ubiquinone and other terpenoid-quinone biosynthesis
Organism: Latilactobacillus sakei
7 reactions and 1 gene.
The model file names no subsystems; reactions are grouped by the subsystem or pathway that their identifiers have in BiGG, VMH, KEGG or MetaCyc, so a group may be only a fragment of its pathway.

1. L-Tyrosine:2-oxoglutarate aminotransferase, EC 2.6.1.1, 2.6.1.5, 2.6.1.57
   2-Oxoglutarate + L-Tyrosine ⇌ L-Glutamate + p-hydroxyphenylpyruvate  (cytosol)
   Genes: 1599__SBML_DOT*SBML_DOT__peg_._1055

2. rxn03397_c, EC 2.1.1.201
   S-Adenosyl-L-methionine + 2-Octaprenyl-6-methoxy-1,4-benzoquinone → S-Adenosyl-homocysteine + H+ + 2-Octaprenyl-3-methyl-6-methoxy-1,4-benzoquinone  (cytosol)

3. 2-Octaprenyl-3-methyl-6-methoxy-1,4-benzoquinone ,NADPH2:oxygen oxidoreductase, EC 1.14.13.-
   NADPH + O2 + H+ + 2-Octaprenyl-3-methyl-6-methoxy-1,4-benzoquinone → H2O + NADP + 2-Octaprenyl-3-methyl-5-hydroxy-6-methoxy-1,4-benzoquinone  (cytosol)

4. 3-demethylubiquinone-9 3-o-methyltransferase, EC 2.1.1.64
   S-Adenosyl-L-methionine + 2-Octaprenyl-3-methyl-5-hydroxy-6-methoxy-1,4-benzoquinone → S-Adenosyl-homocysteine + H+ + Ubiquinone-8  (cytosol)

5. all-trans-octaprenyl-diphosphate:4-hydroxybenzoate 3-octaprenyltransferase, EC 2.5.1.-, 2.5.1.39
   4-Hydroxybenzoate + Farnesylfarnesylgeraniol → PPi + H+ + 3-Octaprenyl-4-hydroxybenzoate  (cytosol)

6. 3-octaprenyl-4-hydroxybenzoate carboxy-lyase, EC 4.1.1.-
   H+ + 3-Octaprenyl-4-hydroxybenzoate → CO2 + 2-Octaprenylphenol  (cytosol)

7. S-adenosyl-L-methionine:3-(all-trans-octaprenyl)benzene-1,2-diol 2-O-methyltransferase, EC 2.1.1.222
   S-Adenosyl-L-methionine + 2-Octaprenyl-6-hydroxyphenol → S-Adenosyl-homocysteine + H+ + 2-Octaprenyl-6-methoxyphenol  (cytosol)